Phenylobacterium-zucineum (paromita98/RECONSTRUCTION-OF-GENOME-SCALE-METABOLIC-MODEL): glycolysis II (from fructose 6-phosphate)
Organism: Phenylobacterium zucineum
39 reactions and 12 genes.

1. 2-phospho-D-glycerate hydro-lyase (phosphoenolpyruvate-forming), EC 4.2.1.11
   2-Phospho-D-glycerate ⇌ H2O + Phosphoenolpyruvate  (cytosol)
   Genes: NC_011144_1_1957917_1956661
   KEGG R00658; MetaNetX MNXR97932

2. ATP:pyruvate 2-O-phosphotransferase, EC 2.7.1.40
   H+ + ADP + Phosphoenolpyruvate → Pyruvate + ATP  (cytosol)
   Genes: NC_011144_1_3688962_3687583
   KEGG R00200; MetaNetX MNXR103371

3. ATP:pyruvate,water phosphotransferase, EC 2.7.9.2
   Pyruvate + H2O + ATP → 3 H+ + Phosphate + AMP + Phosphoenolpyruvate  (cytosol)
   Genes: NC_011143_1_232138_234459 or NC_011144_1_467300_469651
   KEGG R00199; MetaNetX MNXR103140

4. GTP:pyruvate 2-O-phosphotransferase, EC 2.7.1.40
   H+ + Phosphoenolpyruvate + GDP → Pyruvate + GTP  (cytosol)
   Genes: NC_011144_1_3688962_3687583
   KEGG R00430; MetaNetX MNXR100460

5. CTP:pyruvate 2-O-phosphotransferase, EC 2.7.1.40
   H+ + Phosphoenolpyruvate + CDP → Pyruvate + CTP  (cytosol)
   Genes: NC_011144_1_3688962_3687583
   KEGG R00572; MetaNetX MNXR103373

6. CTP:D-fructose-6-phosphate 1-phosphotransferase, EC 2.7.1.11
   CTP + D-fructose-6-phosphate → H+ + CDP + D-fructose-1,6-bisphosphate  (cytosol)
   Genes: NC_011144_1_460268_459360
   KEGG R00767; MetaNetX MNXR106674

7. D-Fructose-1,6-bisphosphate 1-phosphohydrolase, EC 3.1.3.11
   H2O + D-fructose-1,6-bisphosphate → Phosphate + D-fructose-6-phosphate  (cytosol)
   Genes: NC_011144_1_1851404_1850484
   KEGG R00762; MetaNetX MNXR106670

8. ATP:D-fructose-6-phosphate 1-phosphotransferase, EC 2.7.1.11
   ATP + D-fructose-6-phosphate → H+ + ADP + D-fructose-1,6-bisphosphate  (cytosol)
   Genes: NC_011144_1_460268_459360
   KEGG R00756; MetaNetX MNXR106666

9. D-fructose-1,6-bisphosphate D-glyceraldehyde-3-phosphate-lyase (glycerone-phosphate-forming), EC 4.1.2.13, 4.1.2.7
   D-fructose-1,6-bisphosphate ⇌ Glycerone-phosphate + Glyceraldehyde3-phosphate  (cytosol)
   KEGG R01068; MetaNetX MNXR99459

10. D-glyceraldehyde-3-phosphate aldose-ketose-isomerase, EC 5.3.1.1
   Glyceraldehyde3-phosphate ⇌ Glycerone-phosphate  (cytosol)
   Genes: NC_011144_1_1963634_1962912
   KEGG R01015; MetaNetX MNXR104918

11. Sedoheptulose 1,7-bisphosphate D-glyceraldehyde-3-phosphate-lyase, EC 4.1.2.13, 4.1.2.7
   Sedoheptulose 1,7-bisphosphate ⇌ Glycerone-phosphate + D-Erythrose4-phosphate  (cytosol)
   KEGG R01829; MetaNetX MNXR99461

12. D-Fructose 1-phosphate D-glyceraldehyde-3-phosphate-lyase, EC 4.1.2.13, 4.1.2.7
   D-fructose-1-phosphate ⇌ Glycerone-phosphate + D-Glyceraldehyde  (cytosol)
   KEGG R02568; MetaNetX MNXR99460

13. beta-D-fructose-1,6-bisphosphate D-glyceraldehyde-3-phosphate-lyase (glycerone-phosphate-forming), EC 4.1.2.13, 4.1.2.7
   1,6-di-O-phosphonato-beta-D-fructofuranose ⇌ Glycerone-phosphate + Glyceraldehyde3-phosphate  (cytosol)

14. D-Glyceraldehyde-3-phosphate:NAD+ oxidoreductase(phosphorylating), EC 1.2.1.12
   Phosphate + NAD + Glyceraldehyde3-phosphate ⇌ H+ + NADH + 1,3-Bisphospho-D-glycerate  (cytosol)
   Genes: NC_011144_1_3621700_3622704
   KEGG R01061; MetaNetX MNXR100040

15. ATP:3-phospho-D-glycerate 1-phosphotransferase, EC 2.7.2.3
   3-Phosphoglycerate + ATP ⇌ ADP + 1,3-Bisphospho-D-glycerate  (cytosol)
   Genes: NC_011143_1_47366_46185 or NC_011144_1_3622724_3623923
   KEGG R01512; MetaNetX MNXR102538

16. UTP:D-fructose-6-phosphate 1-phosphotransferase, EC 2.7.1.11
   UTP + D-fructose-6-phosphate → H+ + UDP + D-fructose-1,6-bisphosphate  (cytosol)
   Genes: NC_011144_1_460268_459360
   KEGG R00769; MetaNetX MNXR106676

17. ITP:D-fructose-6-phosphate 1-phosphotransferase, EC 2.7.1.11
   ITP + D-fructose-6-phosphate → H+ + IDP + D-fructose-1,6-bisphosphate  (cytosol)
   Genes: NC_011144_1_460268_459360
   KEGG R00770; MetaNetX MNXR106677

18. ITP:pyruvate 2-O-phosphotransferase, EC 2.7.1.40
   H+ + Phosphoenolpyruvate + IDP → Pyruvate + ITP  (cytosol)
   Genes: NC_011144_1_3688962_3687583
   KEGG R00724; MetaNetX MNXR103374

19. ITP:Sedoheptulose 7-phosphate 1-phosphotransferase, EC 2.7.1.11
   ITP + Sedoheptulose7-phosphate → H+ + IDP + Sedoheptulose 1,7-bisphosphate  (cytosol)
   Genes: NC_011144_1_460268_459360

20. ITP:D-Tagatose 6-phosphate 1-phosphotransferase, EC 2.7.1.11
   ITP + D-Tagatose 6-phosphate → H+ + IDP + D-Tagatose 1,6-biphosphate  (cytosol)
   Genes: NC_011144_1_460268_459360
   KEGG R03239; MetaNetX MNXR108041

21. ITP:D-fructose-6-phosphate 1-phosphotransferase, EC 2.7.1.11
   ITP + 6-O-phosphonato-beta-D-fructofuranose → H+ + IDP + 1,6-di-O-phosphonato-beta-D-fructofuranose  (cytosol)
   Genes: NC_011144_1_460268_459360

22. beta-D-Fructose 1,6-bisphosphate 1-phosphohydrolase, EC 3.1.3.11
   H2O + 1,6-di-O-phosphonato-beta-D-fructofuranose → Phosphate + 6-O-phosphonato-beta-D-fructofuranose  (cytosol)
   Genes: NC_011144_1_1851404_1850484

23. CTP:D-fructose-6-phosphate 1-phosphotransferase, EC 2.7.1.11
   CTP + 6-O-phosphonato-beta-D-fructofuranose → H+ + CDP + 1,6-di-O-phosphonato-beta-D-fructofuranose  (cytosol)
   Genes: NC_011144_1_460268_459360

24. Fructose-bisphosphatase, EC 3.1.3.11
   H2O + 1,6-di-O-phosphonato-beta-D-fructofuranose → Phosphate + D-fructose-6-phosphate  (cytosol)
   Genes: NC_011144_1_1851404_1850484

25. UTP:D-fructose-6-phosphate 1-phosphotransferase, EC 2.7.1.11
   UTP + 6-O-phosphonato-beta-D-fructofuranose → H+ + UDP + 1,6-di-O-phosphonato-beta-D-fructofuranose  (cytosol)
   Genes: NC_011144_1_460268_459360

26. ATP:D-fructose-6-phosphate 1-phosphotransferase, EC 2.7.1.11
   ATP + 6-O-phosphonato-beta-D-fructofuranose → H+ + ADP + 1,6-di-O-phosphonato-beta-D-fructofuranose  (cytosol)
   Genes: NC_011144_1_460268_459360

27. CTP:Sedoheptulose 7-phosphate 1-phosphotransferase, EC 2.7.1.11
   CTP + Sedoheptulose7-phosphate → H+ + CDP + Sedoheptulose 1,7-bisphosphate  (cytosol)
   Genes: NC_011144_1_460268_459360

28. CTP:D-Tagatose 6-phosphate 1-phosphotransferase, EC 2.7.1.11
   CTP + D-Tagatose 6-phosphate → H+ + CDP + D-Tagatose 1,6-biphosphate  (cytosol)
   Genes: NC_011144_1_460268_459360
   KEGG R03237; MetaNetX MNXR108039

29. UTP:pyruvate 2-O-phosphotransferase, EC 2.7.1.40
   H+ + UDP + Phosphoenolpyruvate → Pyruvate + UTP  (cytosol)
   Genes: NC_011144_1_3688962_3687583
   KEGG R00659; MetaNetX MNXR103372

30. UTP:Sedoheptulose 7-phosphate 1-phosphotransferase, EC 2.7.1.11
   UTP + Sedoheptulose7-phosphate → H+ + UDP + Sedoheptulose 1,7-bisphosphate  (cytosol)
   Genes: NC_011144_1_460268_459360

31. UTP:D-Tagatose 6-phosphate 1-phosphotransferase, EC 2.7.1.11
   UTP + D-Tagatose 6-phosphate → H+ + UDP + D-Tagatose 1,6-biphosphate  (cytosol)
   Genes: NC_011144_1_460268_459360
   KEGG R03238; MetaNetX MNXR108040

32. dATP:pyruvate 2-O-phosphotransferase, EC 2.7.1.40
   H+ + Phosphoenolpyruvate + dADP → Pyruvate + dATP  (cytosol)
   Genes: NC_011144_1_3688962_3687583
   KEGG R01138; MetaNetX MNXR97145

33. dGTP:pyruvate 2-O-phosphotransferase, EC 2.7.1.40
   H+ + Phosphoenolpyruvate + dGDP → Pyruvate + dGTP  (cytosol)
   Genes: NC_011144_1_3688962_3687583
   KEGG R01858; MetaNetX MNXR95613

34. NTP:pyruvate O2-phosphotransferase, EC 2.7.1.40
   H+ + Phosphoenolpyruvate + NDP → Pyruvate + NTP  (cytosol)
   Genes: NC_011144_1_3688962_3687583
   KEGG R02320; MetaNetX MNXR107441

35. 2,3-bisphospho-D-glycerate 2-phosphohydrolase, EC 5.4.2.11, 3.1.3.13
   H2O + DPG → 2 H+ + 3-Phosphoglycerate + Phosphate  (cytosol)
   Genes: NC_011143_1_32665_31997 or NC_011144_1_3378067_3377366

36. 2-Phospho-D-glycerate 2,3-phosphomutase, EC 5.4.2.11, 3.1.3.13
   2-Phospho-D-glycerate ⇌ 3-Phosphoglycerate  (cytosol)
   Genes: NC_011143_1_32665_31997 or NC_011144_1_3378067_3377366
   KEGG R01518; MetaNetX MNXR102547

37. ATP:Sedoheptulose 7-phosphate 1-phosphotransferase, EC 2.7.1.11
   ATP + Sedoheptulose7-phosphate → H+ + ADP + Sedoheptulose 1,7-bisphosphate  (cytosol)
   Genes: NC_011144_1_460268_459360
   KEGG R01843; MetaNetX MNXR102510

38. ATP:D-tagatose-6-phosphate 1-phosphotransferase, EC 2.7.1.11
   ATP + D-Tagatose 6-phosphate → H+ + ADP + D-Tagatose 1,6-biphosphate  (cytosol)
   Genes: NC_011144_1_460268_459360
   KEGG R03236; MetaNetX MNXR102509

39. 3-Phospho-D-erythronate hydro-lyase, EC 4.2.1.11
   3-Phospho-D-erythronate ⇌ H2O + Phosphoenol-4-deoxy-3-tetrulosonate  (cytosol)
   Genes: NC_011144_1_1957917_1956661
   KEGG R04206; MetaNetX MNXR108733